bin_013 (David-Lee86/min-com-choc): L-threonine degradation I
Organism: an organism or community that the file does not name
6 reactions and 3 genes.

1. RXN-15122
   L-threonine → (2Z)-2-aminobut-2-enoate + H2O + H+  (cytosol)

2. RXN-15121
   (2Z)-2-aminobut-2-enoate → 2-iminobutanoate  (cytosol)

3. RXN-15123
   2-iminobutanoate + H2O + H+ → 2-oxobutanoate + ammonium  (cytosol)
   Genes: bin_013_contig38_9660_10010_-

4. Acetyl-CoA:formate C-acetyltransferase (KETOBUTFORMLY-RXN)
   2-oxobutanoate + CoA → propanoyl-CoA + formate  (cytosol)

5. acetyl-CoA:phosphate acetyltransferase (PTAALT-RXN)
   propanoyl-CoA + phosphate → propanoyl phosphate + CoA  (cytosol)

6. ATP:acetate phosphotransferase (PROPKIN-RXN)
   propanoate + ATP ⇌ propanoyl phosphate + ADP  (cytosol)
   Genes: (bin_013_contig58_54661_56193_+) or (bin_013_contig8_10526_11728_-)